De Novo Triacylglycerol Biosynthesis TG(20:3(8Z,11Z,14Z)/18:3(9Z,12Z,15Z)/20:4(5Z,8Z,11Z,14Z)) (SMP0035057, PW035959)

Organism: Homo sapiens
Category: Metabolite Pathway / Metabolic

Summary:
A triglyceride (TG, triacylglycerol, TAG, or triacylglyceride) is an ester derived from glycerol and three fatty acids. Triglycerides are the main constituents of body fat in humans and other animals, as well as vegetable fat. They are also present in the blood to enable the bidirectional transference of adipose fat and blood glucose from the liver, and are a major component of human skin oils. (Wikipedia) De novo biosynthesis of triglycerides is also known as the phosphatidic acid pathway, and it is mainly associated with the liver and adipose tissue. All membrane-localized enzymes are coloured dark green in the image. First, dihydroxyacetone phosphate (or glycerone phosphate) from glycolysis is used by the cytosolic enzyme glycerol-3-phosphate dehydrogenase [NAD(+)] to synthesize sn-glycerol 3-phosphate. Second, the mitochondrial outer membrane enzyme glycerol-3-phosphate acyltransferase esterifies an acyl-group to the sn-1 position of sn-glycerol 3-phosphate to form 1-acyl-sn-glycerol 3-phosphate (lysophosphatidic acid or LPA). The next three steps are localized to the endoplasmic reticulum membrane. The enzyme 1-acyl-sn-glycerol-3-phosphate acyltransferase converts LPA into phosphatidic acid (1,2-diacyl-sn-glycerol 3-phosphate) by esterifying an acyl-group to the sn-2 position of the glycerol backbone. Next, magnesium-dependent phosphatidate phosphatase catalyzes the conversion of phosphatidic acid into diacylglycerol. Last, the enzyme diacylglycerol O-acyltransferase synthesizes triacylglycerol from diacylglycerol and a fatty acyl-CoA.

Proteins:
Glycerol-3-phosphate acyltransferase 1, mitochondrial (GPAM, Q9HCL2); Glycerol-3-phosphate dehydrogenase [NAD(+)], cytoplasmic (GPD1, P21695); 1-acyl-sn-glycerol-3-phosphate acyltransferase alpha (AGPAT1, Q99943); Diacylglycerol O-acyltransferase 1 (DGAT1, O75907); Phosphatidate phosphatase LPIN1 (LPIN1, Q14693)

Metabolites:
Arachidonyl-CoA; Coenzyme A; DG(20:3(8Z,11Z,14Z)/18:3(9Z,12Z,15Z)/0:0); Dihomo-gamma-Linolenoyl-CoA; Dihydroxyacetone phosphate; Glycerol 3-phosphate; Hydrogen Ion; LPA(20:3(8Z,11Z,14Z)/0:0); NAD; NADH; PA(20:3(8Z,11Z,14Z)/18:3(9Z,12Z,15Z)); Phosphate; TG(20:3(8Z,11Z,14Z)/18:3(9Z,12Z,15Z)/20:4(5Z,8Z,11Z,14Z)); Water; alpha-Linolenoyl-CoA

Steps:
1. NADH + Dihydroxyacetone phosphate + Hydrogen Ion => NAD + Glycerol 3-phosphate; catalyst: Glycerol-3-phosphate dehydrogenase [NAD(+)], cytoplasmic (GPD1)
2. Dihomo-gamma-Linolenoyl-CoA + Glycerol 3-phosphate => Coenzyme A + LPA(20:3(8Z,11Z,14Z)/0:0); catalyst: Glycerol-3-phosphate acyltransferase 1, mitochondrial (GPAM)
3. alpha-Linolenoyl-CoA + LPA(20:3(8Z,11Z,14Z)/0:0) => Coenzyme A + PA(20:3(8Z,11Z,14Z)/18:3(9Z,12Z,15Z)); catalyst: 1-acyl-sn-glycerol-3-phosphate acyltransferase alpha (AGPAT1)
4. Water + PA(20:3(8Z,11Z,14Z)/18:3(9Z,12Z,15Z)) => DG(20:3(8Z,11Z,14Z)/18:3(9Z,12Z,15Z)/0:0) + Phosphate; catalyst: Phosphatidate phosphatase LPIN1 (LPIN1)
5. DG(20:3(8Z,11Z,14Z)/18:3(9Z,12Z,15Z)/0:0) + Arachidonyl-CoA => Coenzyme A + TG(20:3(8Z,11Z,14Z)/18:3(9Z,12Z,15Z)/20:4(5Z,8Z,11Z,14Z)); catalyst: Diacylglycerol O-acyltransferase 1 (DGAT1)

Linked pathways:
Glycolysis via Dihydroxyacetone phosphate

References:
PMID 18238778, PMID 21873652, PMID 16214399, PMID 8944226, PMID 24549054, PMID 7772607, PMID 14702039, PMID 17974005